One subsystem of HOT1A3_RAST_annotation_nogap_model_SEED_model (wosnat/HOT1A3-model), a genome-scale metabolic model of an organism or community that the file does not name: 66 reactions and 51 genes.
The model file names no subsystems; reactions are grouped by the subsystem or pathway that their identifiers have in BiGG, VMH, KEGG or MetaCyc, so a group may be only a fragment of its pathway.

1. XTP pyrophosphohydrolase, EC 3.6.1.-, 3.6.1.19, 3.6.1.66
   H2O + XTP => PPi + 2 H+ + XMP  (cytosol_0)
   Genes: ACZ81_RS18345

2. Xanthosine-5'-phosphate:ammonia ligase (AMP-forming), EC 6.3.4.1, 6.3.5.2
   ATP + NH3 + XMP => PPi + AMP + 3 H+ + GMP  (cytosol_0)
   Genes: ACZ81_RS19210

3. Guanosine 5'-monophosphate phosphohydrolase, EC 3.1.3.5
   H2O + GMP => Phosphate + Guanosine  (cytosol_0)
   Genes: ACZ81_RS04010 or ACZ81_RS03135

4. Guanosine ribohydrolase, EC 3.2.2.1, 3.2.2.8
   H2O + Guanosine <=> D-Ribose + Guanine  (cytosol_0)
   Genes: ACZ81_RS14570

5. Adenosine ribohydrolase, EC 3.2.2.1, 3.2.2.7, 3.2.2.8
   H2O + Adenosine <=> D-Ribose + Adenine  (cytosol_0)
   Genes: ACZ81_RS14570 or ACZ81_RS15875

6. Xanthosine ribohydrolase, EC 3.2.2.1, 3.2.2.8
   H2O + Xanthosine <=> D-Ribose + XAN  (cytosol_0)
   Genes: ACZ81_RS14570

7. Inosine ribohydrolase, EC 3.2.2.1, 3.2.2.2, 3.2.2.8
   H2O + Inosine <=> D-Ribose + HYXN  (cytosol_0)
   Genes: ACZ81_RS14570

8. IMP diphosphate phospho D ribosyltransferase, EC 2.4.2.8
   PRPP + HYXN => PPi + H+ + IMP  (cytosol_0)
   Genes: ACZ81_RS08170

9. IMP:L-aspartate ligase (GDP-forming), EC 6.3.4.4
   GTP + L-Aspartate + IMP => Phosphate + GDP + 2 H+ + Adenylosuccinate  (cytosol_0)
   Genes: ACZ81_RS02370

10. N6 1 2 dicarboxyethylAMP AMP lyase fumarate forming, EC 4.3.2.2
   Adenylosuccinate <=> AMP + Fumarate  (cytosol_0)
   Genes: ACZ81_RS09180

11. 1 5 Phosphoribosyl 5 amino 4 N succinocarboxamide imidazole AMP lyase, EC 4.3.2.2
   SAICAR <=> H+ + Fumarate + AICAR  (cytosol_0)
   Genes: ACZ81_RS09180

12. Inosine 5'-monophosphate phosphohydrolase, EC 3.1.3.5, 3.1.3.99
   H2O + IMP => Phosphate + Inosine  (cytosol_0)
   Genes: ACZ81_RS03135 or ACZ81_RS04010

13. IMP:NAD+ oxidoreductase, EC 1.1.1.205
   H2O + NAD + IMP <=> NADH + H+ + XMP  (cytosol_0)
   Genes: ACZ81_RS13430

14. Xanthosine 5'-phosphate phosphohydrolase, EC 3.1.3.5
   H2O + XMP => Phosphate + Xanthosine  (cytosol_0)
   Genes: ACZ81_RS04010 or ACZ81_RS03135

15. hypoxanthine NAD plus oxidoreductase, EC 1.17.1.4
   H2O + NAD + HYXN <=> NADH + H+ + XAN  (cytosol_0)
   Genes: ACZ81_RS14180 or ACZ81_RS07800

16. xanthine:NAD+ oxidoreductase, EC 1.1.1.204, 1.17.1.4
   H2O + NAD + XAN => NADH + H+ + Urate  (cytosol_0)
   Genes: ACZ81_RS14180 or ACZ81_RS07800

17. XMP:pyrophosphate phosphoribosyltransferase, EC 2.4.2.22, 2.4.2.8
   PRPP + XAN => PPi + H+ + XMP  (cytosol_0)
   Genes: ACZ81_RS08170

18. AMP diphosphate phospho D ribosyltransferase, EC 2.4.2.7, 2.4.2.8
   PRPP + Adenine => PPi + AMP + H+  (cytosol_0)
   Genes: ACZ81_RS12820

19. GMP diphosphate 5 phospho alpha D ribosyltransferase, EC 2.4.2.22, 2.4.2.7, 2.4.2.8
   PRPP + Guanine => PPi + H+ + GMP  (cytosol_0)
   Genes: ACZ81_RS08170

20. Guanosine 3',5'-cyclic phosphate 5'-nucleotidohydrolase, EC 3.1.4.17, 3.1.4.35
   H2O + cGMP <=> H+ + GMP  (cytosol_0)
   Genes: ACZ81_RS02950

21. ATP GMP phosphotransferase, EC 2.7.4.8
   ATP + H+ + GMP <=> ADP + GDP  (cytosol_0)
   Genes: ACZ81_RS00535

22. Guanine aminohydrolase, EC 3.5.4.3
   H2O + H+ + Guanine => NH3 + XAN  (cytosol_0)
   Genes: ACZ81_RS14300 or ACZ81_RS15165 or ACZ81_RS07780 or ACZ81_RS07830 or ACZ81_RS07870

23. ATP:AMP phosphotransferase, EC 2.7.4.3
   ATP + AMP + H+ <=> 2 ADP  (cytosol_0)
   Genes: ACZ81_RS12780

24. Allantoate amidinohydrolase, EC 3.5.3.4
   H2O + Allantoate <=> Urea + Ureidoglycolate  (cytosol_0)
   Genes: ACZ81_RS04155

25. Ureidoglycine aminohydrolase, EC 3.5.3.-, 3.5.3.26
   H2O + Ureidoglycine <=> NH3 + Ureidoglycolate  (cytosol_0)
   Genes: ACZ81_RS18155 or ACZ81_RS07880

26. ATP ADP phosphatransferase
   <=>
   Genes: ACZ81_RS08170 or ACZ81_RS13495

27. 5 phosphoribosylamine diphosphate phospho alpha D ribosyltransferase glutamate amidating, EC 2.4.2.14
   H2O + L-Glutamine + PRPP => PPi + L-Glutamate + H+ + 5-Phosphoribosylamine  (cytosol_0)
   Genes: ACZ81_RS06905 or ACZ81_RS12265

28. 5-Phospho-D-ribosylamine:glycine ligase (ADP-forming), EC 6.3.4.13
   ATP + Glycine + 5-Phosphoribosylamine => ADP + Phosphate + H+ + GAR  (cytosol_0)
   Genes: ACZ81_RS19210

29. 10 Formyltetrahydrofolate 5 phosphoribosylglycinamide formyltransferase, EC 2.1.2.2
   10-Formyltetrahydrofolate + GAR <=> H+ + Tetrahydrofolate + N-Formyl-GAR  (cytosol_0)
   Genes: ACZ81_RS10825

30. ATP GDP phosphotransferase, EC 2.7.4.6
   ATP + GDP <=> ADP + GTP  (cytosol_0)
   Genes: ACZ81_RS13495

31. Adenosine 5'-monophosphate phosphohydrolase, EC 3.1.3.5
   H2O + AMP => Phosphate + Adenosine  (cytosol_0)
   Genes: ACZ81_RS03135 or ACZ81_RS04010

32. ATP:adenosine 5'-phosphotransferase, EC 2.7.1.20, 2.7.1.74
   ATP + Adenosine => ADP + AMP + H+  (cytosol_0)
   Genes: ACZ81_RS14700

33. Adenosine aminohydrolase, EC 3.5.4.4
   H2O + H+ + Adenosine => NH3 + Inosine  (cytosol_0)
   Genes: ACZ81_RS07830 or ACZ81_RS07870 or ACZ81_RS14300 or ACZ81_RS15165

34. P1 P4 bis5 adenosyl tetraphosphate nucleotidebisphosphohydrolase, EC 3.6.1.41
   H2O + AppppA => 2 ADP  (cytosol_0)
   Genes: ACZ81_RS03480

35. 1 5 Phosphoribosyl 5 amino 4 carboxyimidazole L aspartate ligase ADP forming, EC 6.3.2.6
   ATP + L-Aspartate + 5'-Phosphoribosyl-4-carboxy-5-aminoimidazole => ADP + Phosphate + H+ + SAICAR  (cytosol_0)
   Genes: ACZ81_RS10820 or ACZ81_RS10750

36. ADPribose ribophosphohydrolase, EC 3.6.1.-, 3.6.1.13, 3.6.1.21
   H2O + ADPribose => AMP + 2 H+ + ribose-5-phosphate  (cytosol_0)
   Genes: ACZ81_RS07115 or ACZ81_RS02940

37. 2 Deoxyadenosine 5 diphosphate oxidized thioredoxin 2 oxidoreductase, EC 1.17.4.1
   ADP + trdrd => H2O + dADP + trdox  (cytosol_0)
   Genes: ACZ81_RS10705 or ACZ81_RS10700

38. ATP dAMP phosphotransferase, EC 2.7.4.11, 2.7.4.3
   ATP + H+ + dAMP <=> ADP + dADP  (cytosol_0)
   Genes: ACZ81_RS12780

39. dATP pyruvate 2 O phosphotransferase, EC 2.7.1.40
   Pyruvate + dATP <=> Phosphoenolpyruvate + H+ + dADP  (cytosol_0)
   Genes: ACZ81_RS11765

40. dGTP pyruvate 2 O phosphotransferase, EC 2.7.1.40
   Pyruvate + dGTP <=> Phosphoenolpyruvate + H+ + dGDP  (cytosol_0)
   Genes: ACZ81_RS11765

41. ATP:(d)GMP phosphotransferase, EC 2.7.4.12, 2.7.4.8
   ATP + H+ + dGMP <=> ADP + dGDP  (cytosol_0)
   Genes: ACZ81_RS00535 or ACZ81_RS13015

42. ATP dGDP phosphotransferase, EC 2.7.4.6
   ATP + dGDP <=> ADP + dGTP  (cytosol_0)
   Genes: ACZ81_RS13495

43. dGTP triphosphohydrolase, EC 3.1.5.1
   H2O + dGTP <=> Deoxyguanosine + Triphosphate  (cytosol_0)
   Genes: ACZ81_RS11250

44. 2 Deoxyguanosine 5 triphosphate diphosphohydrolase, EC 3.6.1.-, 3.6.1.19
   H2O + dGTP => PPi + 2 H+ + dGMP  (cytosol_0)
   Genes: ACZ81_RS18345

45. 2'-Deoxyguanosine 5'-monophosphate phosphohydrolase, EC 3.1.3.5
   H2O + dGMP => Phosphate + Deoxyguanosine  (cytosol_0)
   Genes: ACZ81_RS03135 or ACZ81_RS04010

46. ATP dADP phosphotransferase, EC 2.7.4.6
   ATP + dADP <=> ADP + dATP  (cytosol_0)
   Genes: ACZ81_RS13495

47. ATP:sulfate adenylyltransferase, EC 2.7.7.4
   ATP + Sulfate => PPi + APS  (cytosol_0)
   Genes: ACZ81_RS06095 or ACZ81_RS06080

48. ATP:adenylylsulfate 3'-phosphotransferase, EC 2.7.1.25
   ATP + APS => ADP + 3-phosphoadenylylsulfate + H+  (cytosol_0)
   Genes: ACZ81_RS06090

49. GTP pyruvate 2 O phosphotransferase, EC 2.7.1.40
   Pyruvate + GTP => GDP + Phosphoenolpyruvate + H+  (cytosol_0)
   Genes: ACZ81_RS11765

50. ATP diphosphate lyase cyclizing 3 5 cyclic AMP forming, EC 4.6.1.1
   ATP => PPi + H+ + cAMP  (cytosol_0)
   Genes: ACZ81_RS01835 or ACZ81_RS14140

51. Adenosine 3',5'-phosphate 5'-nucleotidohydrolase, EC 3.1.4.17, 3.1.4.53
   H2O + cAMP <=> AMP + H+  (cytosol_0)
   Genes: ACZ81_RS02950

52. 2 Formamido N1 5 phosphoribosylacetamidine cyclo ligase ADP forming, EC 6.3.3.1
   ATP + 5'-Phosphoribosylformylglycinamidine => ADP + Phosphate + H+ + AIR  (cytosol_0)
   Genes: ACZ81_RS10820

53. 2'-Deoxyadenosine 5'-monophosphate phosphohydrolase, EC 3.1.3.5
   H2O + dAMP => Phosphate + Deoxyadenosine  (cytosol_0)
   Genes: ACZ81_RS03135 or ACZ81_RS04010

54. Deoxyadenosine aminohydrolase, EC 3.5.4.4
   H2O + H+ + Deoxyadenosine => NH3 + Deoxyinosine  (cytosol_0)
   Genes: ACZ81_RS07870 or ACZ81_RS07830 or ACZ81_RS14300 or ACZ81_RS15165

55. GTP diphosphohydrolase diphosphate forming, EC 3.6.1.19, 3.6.1.8
   H2O + GTP => PPi + 2 H+ + GMP  (cytosol_0)
   Genes: ACZ81_RS18345 or ACZ81_RS03565

56. 2 Deoxyguanosine 5 diphosphate oxidized thioredoxin 2 oxidoreductase, EC 1.17.4.1
   GDP + trdrd => H2O + dGDP + trdox  (cytosol_0)
   Genes: ACZ81_RS10785 or ACZ81_RS02285 or ACZ81_RS10705 or ACZ81_RS10700 or ACZ81_RS02350 or ACZ81_RS06245

57. ATP diphosphohydrolase diphosphate forming, EC 3.6.1.8
   H2O + ATP => PPi + AMP + 2 H+  (cytosol_0)
   Genes: ACZ81_RS03565

58. 5-Hydroxyisourate amidohydrolase, EC 3.5.2.17
   H2O + 5-Hydroxyisourate => H+ + 5-Hydroxy-2-oxo-4-ureido-2,5-dihydro-1H-imidazole-5-carboxylate  (cytosol_0)
   Genes: ACZ81_RS18105

59. rxn04457
   5-Hydroxy-2-oxo-4-ureido-2,5-dihydro-1H-imidazole-5-carboxylate => CO2 + (R)-Allantoin  (cytosol_0)
   Genes: unknown gene

60. allantoate amidinohydrolase (decarboxylating), EC 3.5.3.9
   H2O + 2 H+ + Allantoate => CO2 + NH3 + Ureidoglycine  (cytosol_0)
   Genes: ACZ81_RS07880

61. ATP dIDP phosphotransferase, EC 2.7.4.6
   ATP + dIDP <=> ADP + dITP  (cytosol_0)
   Genes: ACZ81_RS13495

62. 2'-Deoxyinosine-5'-triphosphate pyrophosphohydrolase, EC 3.6.1.-, 3.6.1.19
   H2O + dITP => PPi + 2 H+ + dIMP  (cytosol_0)
   Genes: ACZ81_RS18345

63. rxn03323, EC 3.5.3.-
   H2O + 2 H+ + 5-Ureido-4-imidazole carboxylate => CO2 + NH3 + 5-Amino-4-imidazole carboxylate  (cytosol_0)
   Genes: ACZ81_RS18155

64. Inosine 5'-triphosphate pyrophosphohydrolase, EC 3.6.1.-, 3.6.1.19, 3.6.1.8
   H2O + ITP => PPi + 2 H+ + IMP  (cytosol_0)
   Genes: ACZ81_RS18345

65. ATP IDP phosphotransferase, EC 2.7.4.6
   ATP + IDP <=> ADP + ITP  (cytosol_0)
   Genes: ACZ81_RS13495

66. ITP phosphohydrolase, EC 3.6.1.-, 3.6.1.15, 3.6.1.5
   H2O + ITP => Phosphate + H+ + IDP  (cytosol_0)
   Genes: ACZ81_RS19355

Genes: ACZ81_RS08170, ACZ81_RS09180, ACZ81_RS14180, ACZ81_RS07800, ACZ81_RS18345, ACZ81_RS02950, ACZ81_RS06090, ACZ81_RS12780, ACZ81_RS04010, ACZ81_RS03135, ACZ81_RS11765, ACZ81_RS04155, ACZ81_RS13495, ACZ81_RS14570, ACZ81_RS15875, ACZ81_RS12820, ACZ81_RS06905, ACZ81_RS12265, ACZ81_RS19210, ACZ81_RS02370, ACZ81_RS11250, ACZ81_RS03480, ACZ81_RS00535, ACZ81_RS13015, ACZ81_RS10820, ACZ81_RS10750, ACZ81_RS07115, ACZ81_RS02940, ACZ81_RS18155, ACZ81_RS07880, ACZ81_RS10705, ACZ81_RS10700, ACZ81_RS06095, ACZ81_RS06080, ACZ81_RS01835, ACZ81_RS14140, ACZ81_RS13430, ACZ81_RS19355, ACZ81_RS14700, ACZ81_RS03565, ACZ81_RS10785, ACZ81_RS02285, ACZ81_RS02350, ACZ81_RS06245, ACZ81_RS18105, ACZ81_RS14300, ACZ81_RS15165, ACZ81_RS07780, ACZ81_RS07830, ACZ81_RS07870, ACZ81_RS10825

Subsystem: Purine metabolism